phaeogem Phytophthora infestans: TCA cycle II (plants and fungi)
Organism: Phytophthora infestans
7 reactions and 28 genes.

1. (S)-Malate hydro-lyase
   (S)-malate ⇌ fumarate + H2O  (cytosol)
   Genes: (PITG_00117T0) or (PITG_06604T0)

2. RXN-14971
   an electron-transfer quinone + succinate ⇌ an electron-transfer quinol + fumarate  (cytosol)
   Genes: (PITG_10951T0 and PITG_17237T0) or (PITG_18354T0) or (PITG_12905T0) or (PITG_11138T0) or (PITG_16480T0) or (PITG_08330T0) or (PITG_19550T0) or (PITG_19547T0)

3. Beta-ketoglutaric-isocitric carboxylase
   D-threo-isocitrate + NAD+ → 2-oxoglutarate + CO2 + NADH  (cytosol)
   Genes: (PITG_02792T0) or (PITG_00880T0) or (PITG_04441T0) or (PITG_01079T0) or (PITG_17921T0)

4. 2-oxoglutarate dehydrogenase complex
   2-oxoglutarate + CoA + NAD+ → succinyl-CoA + CO2 + NADH  (cytosol)
   Genes: PITG_19191T0 and PITG_21517T0 and PITG_16966T0 and PITG_00553T0

5. Succinate:CoA ligase (ADP-forming)
   succinate + CoA + ATP ⇌ phosphate + succinyl-CoA + ADP  (cytosol)
   Genes: (PITG_02026T0) or (PITG_08881T0)

6. (S)-malate:NAD+ oxidoreductase
   (S)-malate + NAD+ ⇌ oxaloacetate + NADH + H+  (cytosol)
   Genes: (PITG_21153T0 and PITG_13614T0) or (PITG_15476T0) or (PITG_03916T0) or (PITG_11088T0) or (PITG_13614T0)

7. Citrate oxaloacetate-lyase ((pro-3S)-CH2COO- -> acetyl-CoA)
   acetyl-CoA + H2O + oxaloacetate → citrate + CoA + H+  (cytosol)
   Genes: PITG_02049T0

Genes: PITG_19191T0, PITG_21517T0, PITG_16966T0, PITG_00553T0, PITG_02049T0, PITG_00117T0, PITG_06604T0, PITG_02792T0, PITG_00880T0, PITG_04441T0, PITG_01079T0, PITG_17921T0, PITG_21153T0, PITG_13614T0, PITG_15476T0, PITG_03916T0, PITG_11088T0, PITG_10951T0, PITG_17237T0, PITG_18354T0, PITG_12905T0, PITG_11138T0, PITG_16480T0, PITG_08330T0, PITG_19550T0, PITG_19547T0, PITG_02026T0, PITG_08881T0